One subsystem of AGORA2 Staphylococcus epidermidis NIH04003, a genome-scale metabolic model of Staphylococcus epidermidis NIH04003, version 2.01: 21 reactions and 30 genes.

reaction | equation | compartment | EC | gene rule | PMID
Deoxyribokinase | ATP + 2-deoxy-D-ribose => 2-deoxy-D-ribose 5-phosphate(2-) + ADP + proton | cytosol | 2.7.1.15 | WP_001832325.1 or HMPREF1387_RS04070 or WP_002456726.1 | -
2-Deoxy-D-ribose-5-phosphate acetaldehyde-lyase | 2-deoxy-D-ribose 5-phosphate(2-) <=> Acetaldehyde + Glyceraldehyde 3-phosphate | cytosol | 4.1.2.4 | HMPREF1387_RS00500 or hxlA | -
Transaldolase | Glyceraldehyde 3-phosphate + Sedoheptulose 7-phosphate <=> D-Erythrose 4-phosphate + D-Fructose 6-phosphate | cytosol | 2.2.1.2 | 1155132.3.1138_41.peg | -
Sedoheptulose 1,7-bisphosphate D-glyceraldehyde-3-phosphate-lyase | Sedoheptulose 1,7-bisphosphate <=> Dihydroxyacetone phosphate + D-Erythrose 4-phosphate | cytosol | 4.1.2.13 | HMPREF1387_RS00565 or HMPREF1387_RS03740 | -
Transketolase | D-Erythrose 4-phosphate + D-xylulose 5-phosphate(2-) <=> D-Fructose 6-phosphate + Glyceraldehyde 3-phosphate | cytosol | 2.2.1.1 | 1155132.3.727_42.peg | -
Transketolase | alpha-D-Ribose 5-phosphate + D-xylulose 5-phosphate(2-) <=> Glyceraldehyde 3-phosphate + Sedoheptulose 7-phosphate | cytosol | 2.2.1.1 | 1155132.3.727_42.peg | -
ATPSedoheptulose 7-phosphate 1-phosphotransferase | ATP + Sedoheptulose 7-phosphate => ADP + proton + Sedoheptulose 1,7-bisphosphate | cytosol | 2.7.1.11 | HMPREF1387_RS06355 or (HMPREF1387_RS11290 or EQW00_RS11005 or HMPREF1387_RS11285) | -
2-Deoxy-D-Ribose 1-Phosphate 1, 5-Phosphomutase Ec:5.4.2.7 | 2-Deoxy-D-ribose 1-phosphate <=> 2-deoxy-D-ribose 5-phosphate(2-) | cytosol | 5.4.2.7 | WP_002495578.1 or HMPREF1387_RS00510 | -
beta-D-Glucose-6-phosphateNADP+ 1-oxoreductase | beta-D-glucose 6-phosphate + Nicotinamide adenine dinucleotide phosphate <=> 6-phospho-D-glucono-1,5-lactone + proton + Nicotinamide adenine dinucleotide phosphate - reduced | cytosol | 1.1.1.49 | 1155132.3.415_46.peg or 1155132.3.417_46.peg | -
6-Phosphogluconolactonase | 6-phospho-D-glucono-1,5-lactone + Water => 6-Phospho-D-gluconate + proton | cytosol | 3.1.1.31 | 1155132.3.2127_32.peg | -
Phosphogluconate Dehydrogenase | 6-Phospho-D-gluconate + Nicotinamide adenine dinucleotide phosphate => Carbon dioxide + Nicotinamide adenine dinucleotide phosphate - reduced + D-ribulose 5-phosphate(2-) | cytosol | 1.1.1.351, 1.1.1.44 | 1155132.3.885_18.peg | -
Ribulose 5-Phosphate 3-Epimerase | D-ribulose 5-phosphate(2-) <=> D-xylulose 5-phosphate(2-) | cytosol | 5.1.3.1 | HMPREF1387_RS08595 or WP_002469381.1 | -
glucose 6-phosphate dehydrogenase | D-Glucose 6-phosphate + Nicotinamide adenine dinucleotide phosphate => 6-phospho-D-glucono-1,5-lactone + proton + Nicotinamide adenine dinucleotide phosphate - reduced | cytosol | - | 1155132.3.415_46.peg or 1155132.3.417_46.peg | -
gluconokinase | ATP + D-gluconate => 6-Phospho-D-gluconate + ADP + proton | cytosol | 2.7.1.12 | HMPREF1387_RS04250 or HMPREF1387_RS04250 | -
Phosphopentomutase | alpha-D-Ribose 1-phosphate <=> alpha-D-Ribose 5-phosphate | cytosol | 5.4.2.-, 5.4.2.2, 5.4.2.7 | WP_002495578.1 or HMPREF1387_RS00510 | -
Phosphoribosylpyrophosphate Synthetase | ATP + alpha-D-Ribose 5-phosphate <=> AMP + proton + 5-Phospho-alpha-D-ribose 1-diphosphate | cytosol | 2.7.6.1 | EQW00_RS11410 or HMPREF1387_RS00265 | -
Ribokinase | ATP + D-ribose => ADP + proton + alpha-D-Ribose 5-phosphate | cytosol | 2.7.1.15 | HMPREF1387_RS04070 or WP_002456726.1 or WP_001832325.1 | -
D-Ribulokinase | ATP + D-ribulose => ADP + proton + D-ribulose 5-phosphate(2-) | cytosol | 2.7.1.47 | (EQW00_RS03080 or HMPREF1387_RS04820) or (thiM or HMPREF1387_RS00720) | -
L-ribulokinase (L-ribulose) | ATP + L-Ribulose => ADP + proton + L-Ribulose 5-phosphate | cytosol | 2.7.1.16 | HMPREF1387_RS04820 or EQW00_RS03080 | -
Xylitol Dehydrogenase (D-Xyulose-Forming) | Nicotinamide adenine dinucleotide + xylitol <=> proton + Nicotinamide adenine dinucleotide - reduced + D-xylulose | cytosol | 1.1.1.9 | HMPREF1387_RS11315 | -
Xylulokinase | ATP + D-xylulose => ADP + proton + D-xylulose 5-phosphate(2-) | cytosol | 2.7.1.17 | HMPREF1387_RS04080 | -

Subsystem: Pentose phosphate pathway